EMBL GEMs Lactococcus garvieae ATCC 49156: Murein Biosynthesis
Organism: Lactococcus garvieae ATCC 49156
7 reactions and 4 genes.
The model file names no subsystems; reactions are grouped by the subsystem or pathway that their identifiers have in BiGG, VMH, KEGG or MetaCyc, so a group may be only a fragment of its pathway.

1. Murein D,D-carboxypeptidase (murein5p3p) (periplasm), EC 3.4.16.4
   H2O + Two linked disacharide pentapeptide and tripeptide murein units (uncrosslinked, middle of chain) -> D-Alanine + Two linked disacharide tetrapeptide and tripeptide murein units (uncrosslinked, middle of chain)  (periplasm)
   Genes: WP_014025545.1

2. Murein L,D-carboxypeptidase (murein4p4p) (periplasm), EC 3.4.17.13
   H2O + Two linked disacharide tetrapeptide murein units (uncrosslinked, middle of chain) -> D-Alanine + Two linked disacharide tetrapeptide and tripeptide murein units (uncrosslinked, middle of chain)  (periplasm)

3. Murein polymerizing transglycosylase
   2 Undecaprenyl-diphospho-N-acetylmuramoyl-(N-acetylglucosamine)-L-ala-D-glu-meso-2,6-diaminopimeloyl-D-ala-D-ala [cytosol] -> 2 H+ [cytosol] + 2 Undecaprenyl diphosphate [cytosol] + Two linked disacharide pentapeptide murein units (uncrosslinked, middle of chain) [periplasm]
   Genes: WP_014024183.1 or WP_014024264.1 or WP_014024476.1

4. Murein crosslinking transpeptidase 1B:(A2pm->A2pm) (periplasm)
   Two linked disacharide pentapeptide murein units (uncrosslinked, middle of chain) -> D-Alanyl-D-alanine + Two disacharide linked murein units, pentapeptide corsslinked tripeptide (A2pm->A2pm) (middle of chain)  (periplasm)
   Genes: WP_014024264.1

5. Murein polymerizing transglycosylase 2 (three linked units)
   Undecaprenyl-diphospho-N-acetylmuramoyl-(N-acetylglucosamine)-L-ala-D-glu-meso-2,6-diaminopimeloyl-D-ala-D-ala [cytosol] + Two linked disacharide pentapeptide murein units (uncrosslinked, middle of chain) [periplasm] -> H+ [cytosol] + Undecaprenyl diphosphate [cytosol] + Three linked disacharide pentapeptide murein units (uncrosslinked, middle of chain) [periplasm]
   Genes: WP_014024264.1

6. Murein crosslinking transpeptidase 1A:(A2pm->D-ala) (periplasm)
   Three linked disacharide pentapeptide murein units (uncrosslinked, middle of chain) -> 2 D-Alanine + Three disacharide linked murein units (pentapeptide crosslinked tetrapeptide (A2pm->D-ala) tetrapeptide corsslinked tetrapeptide (A2pm->D-ala)) (middle of chain)  (periplasm)
   Genes: WP_014024264.1

7. Murein D,D-carboxypeptidase (murein5px4px4p) (periplasm), EC 3.4.16.4
   H2O + Three disacharide linked murein units (pentapeptide crosslinked tetrapeptide (A2pm->D-ala) tetrapeptide corsslinked tetrapeptide (A2pm->D-ala)) (middle of chain) -> D-Alanine + Three disacharide linked murein units (tetrapeptide crosslinked tetrapeptide (A2pm->D-ala) & tetrapeptide corsslinked tetrapeptide (A2pm->D-ala)) (middle of chain)  (periplasm)
   Genes: WP_014025545.1